ftINIT_iMiceBrain (BaloniLab/iMiceBrain): Fatty acid synthesis (part 1 of 2)
Organism: Mus musculus
221 reactions and 59 genes.

- Oxygen + H+ + NADH + Palmitoyl Coenzyme A (N-C16:0 Coenzyme A) => 2 H2O + NAD+ + Palmitoleyl Coenzyme A in the cytoplasm. Palmitoyl-CoA desaturase (n-C16:0CoA -> n-C16:1CoA), encoded by Scd1.
- H+ + Palmitoleyl Coenzyme A + Malonyl Coenzyme A => CO2 + CoA + 3-Oxo-Cis-9-Octadecenoyl Coenzyme A in the cytoplasm. RE3241, encoded by Elovl4 or Elovl6 or Elovl5 or Elovl2.
- H+ + NADPH + 3-Oxo-Cis-9-Octadecenoyl Coenzyme A <=> NADP+ + 3(S)-Hydroxy-Cis-9-Octadecenoyl Coenzyme A in the cytoplasm. RE3242, no gene assigned.
- 3(S)-Hydroxy-Cis-9-Octadecenoyl Coenzyme A <=> H2O + Trans,Cis-2,9-Octadecadienoyl Coenzyme A in the cytoplasm. RE3243, no gene assigned.
- H+ + NADPH + Trans,Cis-2,9-Octadecadienoyl Coenzyme A <=> NADP+ + Octadecenoyl Coenzyme A (N-C18:1 Coenzyme A) in the cytoplasm. RE3244, no gene assigned.
- Oxygen + H+ + NADH + Octadecenoyl Coenzyme A (N-C18:1 Coenzyme A) => 2 H2O + NAD+ + (6Z,9Z)-Octadecadienoyl Coenzyme A in the cytoplasm. Fatty acyl-CoA desaturase (n-C18:1CoA -> n-C18:2CoA), encoded by Fads2.
- H+ + (6Z,9Z)-Octadecadienoyl Coenzyme A + Malonyl Coenzyme A => CO2 + CoA + 3-Oxo-Eicosadienoyl Coenzyme A in the cytoplasm. Very-Long-Chain 3-Oxoacyl Coenzyme A Synthase, encoded by Elovl5 or Elovl1 or Elovl4 or Elovl3 or Elovl7 or Elovl6 or Elovl2.
- H+ + NADPH + 3-Oxo-Eicosadienoyl Coenzyme A => NADP+ + 3(S)-Hydroxy-3-Oxo-Eicosadienoyl Coenzyme A in the cytoplasm. Very-Long-Chain 3-Oxoacyl Coenzyme A Reductase, encoded by Hsd17b12.
- 3(S)-Hydroxy-3-Oxo-Eicosadienoyl Coenzyme A => H2O + Trans,Cis-2,8,11-Eicosatrienoyl Coenzyme A in the cytoplasm. Very-Long-Chain (3R)-3-Hydroxyacyl Coenzyme A Dehydratase, encoded by Hacd3 or Higd2a or Hacd1 or Hacd4 or Hacd2.
- H+ + NADPH + Trans,Cis-2,8,11-Eicosatrienoyl Coenzyme A => NADP+ + 8Z,11Z-Eicosadienoyl Coenzyme A in the cytoplasm. Very-Long-Chain Enoyl Coenzyme A Reductase, encoded by Tecr or Tecrl.
- Oxygen + H+ + NADPH + 8Z,11Z-Eicosadienoyl Coenzyme A => 2 H2O + NADP+ + 5Z,8Z,11Z-Eicosatrienoyl Coenzyme A in the cytoplasm. HMR 2365, encoded by Fads2 or Fads1 or Fads3.
- H+ + Octadecenoyl Coenzyme A (N-C18:1 Coenzyme A) + Malonyl Coenzyme A => CO2 + CoA + 3-Oxo-11-Cis-Eicosenoyl Coenzyme A in the cytoplasm. RE3224, encoded by Elovl4 or Elovl6 or Elovl5 or Elovl2.
- H+ + NADPH + 3-Oxo-11-Cis-Eicosenoyl Coenzyme A <=> NADP+ + 3(S)-Hydroxy-11-Cis-Eicosenoyl Coenzyme A in the cytoplasm. RE3227, no gene assigned.
- 3(S)-Hydroxy-11-Cis-Eicosenoyl Coenzyme A <=> H2O + Trans,Cis-2,11-Eicosadienoyl Coenzyme A in the cytoplasm. RE3228, no gene assigned.
- H+ + NADPH + Trans,Cis-2,11-Eicosadienoyl Coenzyme A <=> NADP+ + 11Z-Eicosenoyl Coenzyme A in the cytoplasm. RE3229, no gene assigned.
- H+ + Malonyl Coenzyme A + 11Z-Eicosenoyl Coenzyme A => CO2 + CoA + 3-Oxo-13Cis-Docosenoyl Coenzyme A in the cytoplasm. RE3225, encoded by Elovl4 or Elovl6 or Elovl5 or Elovl2.
- H+ + NADPH + 3-Oxo-13Cis-Docosenoyl Coenzyme A <=> NADP+ + 3(S)-Hydroxy-13Cis-Docosenoyl Coenzyme A in the cytoplasm. RE3230, no gene assigned.
- 3(S)-Hydroxy-13Cis-Docosenoyl Coenzyme A <=> H2O + Trans,Cis-2,13-Docosadienoyl Coenzyme A in the cytoplasm. RE3231, no gene assigned.
- H+ + NADPH + Trans,Cis-2,13-Docosadienoyl Coenzyme A <=> NADP+ + Docosenoyl Coenzyme A in the cytoplasm. RE3232, no gene assigned.
- H+ + Malonyl Coenzyme A + Docosenoyl Coenzyme A => CO2 + CoA + 3-Oxo-Cis-15-Tetracosaenoyl Coenzyme A in the cytoplasm. RE3226, encoded by Elovl4 or Elovl6 or Elovl5 or Elovl2.
- H+ + NADPH + 3-Oxo-Cis-15-Tetracosaenoyl Coenzyme A <=> NADP+ + 3(S)-Hydroxy-Cis-15-Tetracosaenoyl Coenzyme A in the cytoplasm. RE3234, no gene assigned.
- 3(S)-Hydroxy-Cis-15-Tetracosaenoyl Coenzyme A <=> H2O + Trans,Cis-2,15-Tetracosadienoyl Coenzyme A in the cytoplasm. RE3235, no gene assigned.
- H+ + NADPH + Trans,Cis-2,15-Tetracosadienoyl Coenzyme A <=> NADP+ + Cis-15-Tetracosenoyl Coenzyme A in the cytoplasm. RE3236, no gene assigned.
- H+ + Cis-15-Tetracosenoyl Coenzyme A + Malonyl Coenzyme A => CO2 + CoA + 3-Oxo-Hexacosenoyl Coenzyme A in the cytoplasm. Very-Long-Chain 3-Oxoacyl Coenzyme A Synthase, encoded by Elovl5 or Elovl1 or Elovl4 or Elovl3 or Elovl7 or Elovl6 or Elovl2.
- H+ + NADPH + 3-Oxo-Hexacosenoyl Coenzyme A => NADP+ + 3(S)-Hydroxy-Hexacosenoyl Coenzyme A in the cytoplasm. Very-Long-Chain 3-Oxoacyl Coenzyme A Reductase, encoded by Hsd17b12.
- 3(S)-Hydroxy-Hexacosenoyl Coenzyme A => H2O + Trans,Cis-2,17-Hexacosadienoyl Coenzyme A in the cytoplasm. Very-Long-Chain (3R)-3-Hydroxyacyl Coenzyme A Dehydratase, encoded by Hacd3 or Higd2a or Hacd1 or Hacd4 or Hacd2.
- H+ + NADPH + Trans,Cis-2,17-Hexacosadienoyl Coenzyme A => NADP+ + 17Z-Hexacosenoyl Coenzyme A in the cytoplasm. Very-Long-Chain Enoyl Coenzyme A Reductase, encoded by Tecr or Tecrl.
- H2O + Docosenoyl Coenzyme A <=> H+ + CoA + 13-Docosenoate in the cytoplasm. RE3239, no gene assigned.
- ATP + CoA + 13-Docosenoate => AMP + Diphosphate + Docosenoyl Coenzyme A in the cytoplasm. Long-Chain-Fatty-Acid Coenzyme A Ligase, encoded by Acsl4 or Acsbg1 or Acsl3 or Acsbg2 or Slc27a2 or Acsl1 or Acsl6 or Acsl5.
- Oxygen + H+ + NADPH + Octadecenoyl Coenzyme A (N-C18:1 Coenzyme A) => 2 H2O + NADP+ + (6Z,9Z)-Octadecadienoyl Coenzyme A in the cytoplasm. HMR 2359, encoded by Fads2 or Fads1 or Fads3.
- Oxygen + H+ + NADH + Alpha-Linolenoyl Coenzyme A => 2 H2O + NAD+ + Stearidonoyl Coenzyme A in the cytoplasm. Fatty acyl-CoA desaturase (n-C18:2CoA -> n-C18:3CoA), encoded by Fads2.
- Oxygen + 5 H+ + 4 NADPH + Stearidonoyl Coenzyme A + Malonyl Coenzyme A => 3 H2O + 4 NADP+ + CO2 + CoA + (8Z,11Z,14Z,17Z)-Eicosatetraenoyl Coenzyme A in the cytoplasm. Fatty-acyl-CoA elongation (n-C20:4CoA), encoded by Elovl4 or Elovl6 or Elovl5 or Elovl2.
- Oxygen + H+ + NADH + (8Z,11Z,14Z,17Z)-Eicosatetraenoyl Coenzyme A => 2 H2O + NAD+ + Eicosa-5,8,11,14,17-All-Cis-Pentaenoyl Coenzyme A in the cytoplasm. Fatty acyl-CoA desaturase (n-C20:4CoA -> n-C20:5CoA), encoded by Fads1.
- Oxygen + 5 H+ + 4 NADPH + Eicosa-5,8,11,14,17-All-Cis-Pentaenoyl Coenzyme A + Malonyl Coenzyme A => 3 H2O + 4 NADP+ + CO2 + CoA + Docosa-7,10,13,16,19-All-Cis-Pentaenoyl Coenzyme A in the cytoplasm. Fatty-acyl-CoA elongation (n-C20:5CoA), encoded by Elovl4 or Elovl6 or Elovl5 or Elovl2.
- Oxygen + H+ + NADPH + (8Z,11Z,14Z,17Z)-Eicosatetraenoyl Coenzyme A => 2 H2O + NADP+ + Eicosa-5,8,11,14,17-All-Cis-Pentaenoyl Coenzyme A in the cytoplasm. HMR 2484, encoded by Fads2 or Fads1 or Fads3.
- Oxygen + H+ + NADH + Stearoyl Coenzyme A (N-C18:0 Coenzyme A) => 2 H2O + NAD+ + Octadecenoyl Coenzyme A (N-C18:1 Coenzyme A) in the cytoplasm. Stearoyl-CoA desaturase (n-C18:0CoA -> n-C18:1CoA), encoded by Scd1.
- Oxygen + H+ + NADH + Stearoyl Coenzyme A (N-C18:0 Coenzyme A) => 2 H2O + NAD+ + 11-Octadecenoyl Coenzyme A in the cytoplasm. Stearoyl Coenzyme A Desaturase (N-C18:0CoA -> N-C18:1CoA), encoded by Scd1.
- Oxygen + H+ + NADH + 11-Octadecenoyl Coenzyme A => 2 H2O + NAD+ + (6Z,9Z)-Octadecadienoyl Coenzyme A in the cytoplasm. Fatty Acyl Coenzyme A Desaturase (N-C18:1CoA -> N-C18:2CoA), encoded by Fads2.
- Oxygen + H+ + NADH + Stearoyl Coenzyme A (N-C18:0 Coenzyme A) => 2 H2O + NAD+ + (2E)-Octadecenoyl Coenzyme A in the cytoplasm. Stearoyl-CoA desaturase (n-C18:0CoA -> n-C18:1CoA), encoded by Scd1.
- Oxygen + H+ + NADH + (2E)-Octadecenoyl Coenzyme A => 2 H2O + NAD+ + (6Z,9Z)-Octadecadienoyl Coenzyme A in the cytoplasm. Fatty acyl-CoA desaturase (n-C18:1CoA -> n-C18:2CoA), encoded by Fads2.
- Oxygen + H+ + NADH + Linoleic Coenzyme A => 2 H2O + NAD+ + Gamma-Linolenoyl Coenzyme A in the cytoplasm. Linoleoyl-CoA, hydrogen-donor:oxygen oxidoreductase, encoded by Fads2 or Fads1.
- Oxygen + 5 H+ + 4 NADPH + Gamma-Linolenoyl Coenzyme A + Malonyl Coenzyme A => 3 H2O + 4 NADP+ + CO2 + CoA + Dihomo-Gamma-Linolenyl Coenzyme A in the cytoplasm. Fatty-acyl-CoA elongation (n-C18:3CoA), encoded by Elovl4 or Elovl6 or Elovl5 or Elovl2.
- Oxygen + H+ + NADH + Dihomo-Gamma-Linolenyl Coenzyme A => 2 H2O + NAD+ + Arachidonoyl Coenzyme A in the cytoplasm. Fatty acyl-CoA desaturase (n-C20:3CoA -> n-C20:4CoA), encoded by Fads1.
- Oxygen + 5 H+ + 4 NADPH + Arachidonoyl Coenzyme A + Malonyl Coenzyme A => 3 H2O + 4 NADP+ + CO2 + CoA + Adrenoyl Coenzyme A in the cytoplasm. Fatty-acyl-CoA elongation (n-C20:4CoA), encoded by Elovl4 or Elovl6 or Elovl5 or Elovl2.
- H+ + Adrenoyl Coenzyme A + Malonyl Coenzyme A => CO2 + CoA + 3-Oxo-Tetracosa-9,12,15,18-All-Cis-Tetraenoyl Coenzyme A in the cytoplasm. Very-Long-Chain 3-Oxoacyl Coenzyme A Synthase, encoded by Elovl5 or Elovl1 or Elovl4 or Elovl3 or Elovl7 or Elovl6 or Elovl2.
- Oxygen + H+ + NADPH + Dihomo-Gamma-Linolenyl Coenzyme A => 2 H2O + NADP+ + Arachidonoyl Coenzyme A in the cytoplasm. HMR 2380, encoded by Fads2 or Fads1 or Fads3.
- Oxygen + H+ + NADH + (9Z,12Z,15Z,18Z,21Z)-Tetracosapentaenoyl Coenzyme A => 2 H2O + NAD+ + Tetracosa-6,9,12,15,18,21-All-Cis-Hexaenoyl Coenzyme A in the cytoplasm. Fatty acyl-CoA desaturase (n-C24:5CoA -> n-C24:6CoA), encoded by Fads2.
- H2O + Stearoyl Coenzyme A (N-C18:0 Coenzyme A) <=> H+ + CoA + Octadecanoate (N-C18:0) in the cytoplasm. Fatty-acid-CoA thioesterase (octadecanoate) (EC 3.1.2.2), encoded by Acot6 or Acot3 or Baat.
- H+ + Stearoyl Coenzyme A (N-C18:0 Coenzyme A) + Malonyl Coenzyme A => CO2 + CoA + 3-Oxoeicosanoyl Coenzyme A in the cytoplasm. RE0565 (EC 2.3.1.199), encoded by Elovl4 or Elovl6 or Elovl5 or Elovl2.
- H+ + NADPH + 3-Oxoeicosanoyl Coenzyme A <=> NADP+ + 3-Hydroxyeicosanoyl Coenzyme A in the cytoplasm. RE0566, no gene assigned.
- 3-Hydroxyeicosanoyl Coenzyme A <=> H2O + (2E)-Eicosenoyl Coenzyme A in the cytoplasm. RE0567, no gene assigned.
- H+ + NADPH + (2E)-Eicosenoyl Coenzyme A <=> NADP+ + Arachidoyl Coenzyme A in the cytoplasm. RE0568, encoded by Rpl14.
- H+ + Arachidoyl Coenzyme A + Malonyl Coenzyme A => CO2 + CoA + 3-Oxodocosanoyl Coenzyme A in the cytoplasm. RE0569, encoded by Elovl4 or Elovl6 or Elovl5 or Elovl2.
- H+ + NADPH + 3-Oxodocosanoyl Coenzyme A <=> NADP+ + 3-Hydroxydocosanoyl Coenzyme A in the cytoplasm. RE0570 (EC 1.1.1.330), no gene assigned.
- 3-Hydroxydocosanoyl Coenzyme A <=> H2O + (2E)-Docosenoyl Coenzyme A in the cytoplasm. RE0571 (EC 4.2.1.134), no gene assigned.
- H+ + NADPH + (2E)-Docosenoyl Coenzyme A => NADP+ + Docosanoyl Coenzyme A in the cytoplasm. Very-Long-Chain Enoyl Coenzyme A Reductase, encoded by Tecr or Tecrl.
- H2O + Docosanoyl Coenzyme A <=> H+ + CoA + Docosanoic Acid in the cytoplasm. Palmitoyl Coenzyme A Hydrolase, encoded by Acot6 or Acot3 or Baat.
- H+ + Malonyl Coenzyme A + Docosanoyl Coenzyme A => CO2 + CoA + 3-Oxotetracosanoyl Coenzyme A in the cytoplasm. Very-Long-Chain 3-Oxoacyl Coenzyme A Synthase, encoded by Elovl5 or Elovl1 or Elovl4 or Elovl3 or Elovl7 or Elovl6 or Elovl2.
- H+ + NADPH + 3-Oxotetracosanoyl Coenzyme A <=> NADP+ + 3-Hydroxytetracosanoyl Coenzyme A in the cytoplasm. RE0574 (EC 1.1.1.330), no gene assigned.
- 3-Hydroxytetracosanoyl Coenzyme A <=> H2O + (2E)-Tetracosenoyl Coenzyme A in the cytoplasm. RE0575, no gene assigned.
- H+ + NADPH + (2E)-Tetracosenoyl Coenzyme A <=> NADP+ + Tetracosanoyl Coenzyme A in the cytoplasm. RE0576C, no gene assigned.
- H2O + Tetracosanoyl Coenzyme A <=> H+ + CoA + Lignocerate in the cytoplasm. Palmitoyl Coenzyme A Hydrolase, encoded by Acot6 or Acot3 or Baat.
- H+ + Tetracosanoyl Coenzyme A + Malonyl Coenzyme A => CO2 + CoA + 3-Oxohexacosyl Coenzyme A in the cytoplasm. Very-Long-Chain 3-Oxoacyl Coenzyme A Synthase, encoded by Elovl5 or Elovl1 or Elovl4 or Elovl3 or Elovl7 or Elovl6 or Elovl2.
- H+ + NADPH + 3-Oxohexacosyl Coenzyme A => NADP+ + 3-Hydroxyhexacosanoyl Coenzyme A in the cytoplasm. Very-Long-Chain 3-Oxoacyl Coenzyme A Reductase, encoded by Hsd17b12.
- 3-Hydroxyhexacosanoyl Coenzyme A => H2O + (2E)-Hexacosenoyl Coenzyme A in the cytoplasm. Very-Long-Chain (3R)-3-Hydroxyacyl Coenzyme A Dehydratase, encoded by Hacd3 or Higd2a or Hacd1 or Hacd4 or Hacd2.
- H+ + NADPH + (2E)-Hexacosenoyl Coenzyme A => NADP+ + Hexacosanoyl Coenzyme A in the cytoplasm. Very-Long-Chain Enoyl Coenzyme A Reductase, encoded by Tecr or Tecrl.
- H2O + Arachidoyl Coenzyme A <=> H+ + CoA + Arachidic Acid in the cytoplasm. Palmitoyl Coenzyme A Hydrolase, encoded by Acot6 or Acot3 or Baat.
- H+ + Arachidoyl Coenzyme A + Malonyl Coenzyme A => CO2 + 3-Oxodocosanoyl Coenzyme A + CoA in the extracellular. RE0569, encoded by Loxl2.
- Oxygen + H+ + NADH + Myristoyl Coenzyme A => 2 H2O + NAD+ + Tetradecenoyl Coenzyme A (N-C14:1) in the cytoplasm. Desaturation of Myristic Acid to 9-Tetradecenoic Acid, encoded by Fads2.
- ATP + CoA + Butyrate => AMP + Diphosphate + Butanoyl Coenzyme A in the cytoplasm. Carboxylic Acid:Coa Ligase (AMP-Forming), encoded by Acsm3 or Acsm2 or Acsm1 or Acsm5 or Acsm4.
- ATP + CoA + Valeric Acid => AMP + Diphosphate + Pentanoyl Coenzyme A in the cytoplasm. Butyrate Coenzyme A Ligase, encoded by Acsm3 or Acsm2 or Acsm1 or Acsm5 or Acsm4.
- ATP + CoA + Caproic Acid => AMP + Diphosphate + Hexanoyl Coenzyme A (N-C6:0Coenzyme A) in the cytoplasm. Butyrate Coenzyme A Ligase, encoded by Acsm3 or Acsm2 or Acsm1 or Acsm5 or Acsm4.
- ATP + CoA + Heptylic Acid => AMP + Diphosphate + Heptanoyl Coenzyme A in the cytoplasm. Butyrate Coenzyme A Ligase, encoded by Acsm3 or Acsm2 or Acsm1 or Acsm5 or Acsm4.
- ATP + CoA + Nonanoic Acid => AMP + Diphosphate + Nonanoyl Coenzyme A in the cytoplasm. Butyrate Coenzyme A Ligase, encoded by Acsm3 or Acsm2 or Acsm1 or Acsm5 or Acsm4.
- ATP + CoA + Decanoate (N-C10:0) => AMP + Diphosphate + Decanoyl Coenzyme A (N-C10:0 Coenzyme A) in the cytoplasm. Butyrate Coenzyme A Ligase, encoded by Acsm3 or Acsm2 or Acsm1 or Acsm5 or Acsm4.
- ATP + CoA + Undecylic Acid => AMP + Diphosphate + Undecanoyl Coenzyme A in the cytoplasm. Butyrate Coenzyme A Ligase, encoded by Acsm3 or Acsm2 or Acsm1 or Acsm5 or Acsm4.
- ATP + CoA + Dodecanoic Acid => AMP + Diphosphate + Lauroyl Coenzyme A in the cytoplasm. Long-Chain-Fatty-Acid Coenzyme A Ligase, encoded by Acsl4 or Acsbg1 or Acsl3 or Acsbg2 or Slc27a2 or Acsl1 or Acsl6 or Acsl5.
- ATP + CoA + Tridecanoic Acid => AMP + Diphosphate + Tridecanoyl Coenzyme A in the cytoplasm. Long-Chain-Fatty-Acid Coenzyme A Ligase, encoded by Acsl4 or Acsbg1 or Acsl3 or Acsbg2 or Slc27a2 or Acsl1 or Acsl6 or Acsl5.
- ATP + CoA + 9E-Tetradecenoic Acid (N-C14:1) => AMP + Diphosphate + 9E-Tetradecenoyl Coenzyme A in the cytoplasm. Long-Chain-Fatty-Acid Coenzyme A Ligase, encoded by Acsl4 or Acsbg1 or Acsl3 or Acsbg2 or Slc27a2 or Acsl1 or Acsl6 or Acsl5.
- ATP + CoA + 7Z-Tetradecenoic Acid => AMP + Diphosphate + Cis-Myrist-7-Enoyl Coenzyme A in the cytoplasm. Long-Chain-Fatty-Acid Coenzyme A Ligase, encoded by Acsl4 or Acsbg1 or Acsl3 or Acsbg2 or Slc27a2 or Acsl1 or Acsl6 or Acsl5.
- ATP + CoA + 5Z-Tetradecenoic Acid => AMP + Diphosphate + 5Z-Tetradecenoyl Coenzyme A in the cytoplasm. Long-Chain-Fatty-Acid Coenzyme A Ligase, encoded by Acsl4 or Acsbg1 or Acsl3 or Acsbg2 or Slc27a2 or Acsl1 or Acsl6 or Acsl5.
- ATP + CoA + 7Z-Hexadecenoic Acid => AMP + Diphosphate + 7Z-Hexadecenoyl Coenzyme A in the cytoplasm. Long-Chain-Fatty-Acid Coenzyme A Ligase, encoded by Acsl4 or Acsbg1 or Acsl3 or Acsbg2 or Slc27a2 or Acsl1 or Acsl6 or Acsl5.
- ATP + CoA + 10Z-Heptadecenoic Acid => AMP + Diphosphate + 10Z-Heptadecenoyl Coenzyme A in the cytoplasm. Long-Chain-Fatty-Acid Coenzyme A Ligase, encoded by Acsl4 or Acsbg1 or Acsl3 or Acsbg2 or Slc27a2 or Acsl1 or Acsl6 or Acsl5.
- ATP + CoA + 9Z-Heptadecenoic Acid => AMP + Diphosphate + 9Z-Heptadecenoyl Coenzyme A in the cytoplasm. Long-Chain-Fatty-Acid Coenzyme A Ligase, encoded by Acsl4 or Acsbg1 or Acsl3 or Acsbg2 or Slc27a2 or Acsl1 or Acsl6 or Acsl5.
- ATP + CoA + 13Z-Octadecenoic Acid => AMP + Diphosphate + 13Z-Octadecenoyl Coenzyme A in the cytoplasm. Long-Chain-Fatty-Acid Coenzyme A Ligase, encoded by Acsl4 or Acsbg1 or Acsl3 or Acsbg2 or Slc27a2 or Acsl1 or Acsl6 or Acsl5.
- ATP + CoA + Vaccenic Acid => AMP + Diphosphate + 11Z-Octadecenoyl Coenzyme A in the cytoplasm. Fatty-acid--CoA ligase, encoded by Acsl4 or Acsbg1 or Acsl3 or Acsbg2 or Slc27a2 or Acsl1 or Acsl6 or Acsl5.
- H+ + Malonyl Coenzyme A + 11Z-Octadecenoyl Coenzyme A => CO2 + CoA + 3-Oxo-13-Cis-Eicosenoyl Coenzyme A in the cytoplasm. Very-Long-Chain 3-Oxoacyl Coenzyme A Synthase, encoded by Elovl5 or Elovl1 or Elovl4 or Elovl3 or Elovl7 or Elovl6 or Elovl2.
- H+ + NADPH + 3-Oxo-13-Cis-Eicosenoyl Coenzyme A => NADP+ + 3(S)-Hydroxy-13-Cis-Eicosenoyl Coenzyme A in the cytoplasm. Very-Long-Chain 3-Oxoacyl Coenzyme A Reductase, encoded by Hsd17b12.
- 3(S)-Hydroxy-13-Cis-Eicosenoyl Coenzyme A => H2O + Trans,Cis-2,13-Eicosadienoyl Coenzyme A in the cytoplasm. Very-Long-Chain (3R)-3-Hydroxyacyl Coenzyme A Dehydratase, encoded by Hacd3 or Higd2a or Hacd1 or Hacd4 or Hacd2.
- H+ + NADPH + Trans,Cis-2,13-Eicosadienoyl Coenzyme A => NADP+ + 13Z-Eicosenoyl Coenzyme A in the cytoplasm. Very-Long-Chain Enoyl Coenzyme A Reductase, encoded by Tecr or Tecrl.
- ATP + CoA + (9E)-Octadecenoic Acid => AMP + Diphosphate + 9E-Octadecenoic Acid in the cytoplasm. Long-Chain-Fatty-Acid Coenzyme A Ligase, encoded by Acsl4 or Acsbg1 or Acsl3 or Acsbg2 or Slc27a2 or Acsl1 or Acsl6 or Acsl5.
- ATP + CoA + 7Z-Octadecenoic Acid => AMP + Diphosphate + 13Z-Octadecenoyl Coenzyme A in the cytoplasm. Long-Chain-Fatty-Acid Coenzyme A Ligase, encoded by Acsl4 or Acsbg1 or Acsl3 or Acsbg2 or Slc27a2 or Acsl1 or Acsl6 or Acsl5.
- ATP + CoA + Nonadecanoic Acid => AMP + Diphosphate + Nonadecanoyl Coenzyme A in the cytoplasm. Long-Chain-Fatty-Acid Coenzyme A Ligase, encoded by Acsl4 or Acsbg1 or Acsl3 or Acsbg2 or Slc27a2 or Acsl1 or Acsl6 or Acsl5.
- H+ + Malonyl Coenzyme A + Nonadecanoyl Coenzyme A => CO2 + CoA + 3-Oxoheneicosanoyl Coenzyme A in the cytoplasm. Very-Long-Chain 3-Oxoacyl Coenzyme A Synthase, encoded by Elovl5 or Elovl1 or Elovl4 or Elovl3 or Elovl7 or Elovl6 or Elovl2.
- H+ + NADPH + 3-Oxoheneicosanoyl Coenzyme A => NADP+ + 3-Hydroxyheneicosanoyl Coenzyme A in the cytoplasm. Very-Long-Chain 3-Oxoacyl Coenzyme A Reductase, encoded by Hsd17b12.
- 3-Hydroxyheneicosanoyl Coenzyme A => H2O + (2E)-Heneicosenoyl Coenzyme A in the cytoplasm. Very-Long-Chain (3R)-3-Hydroxyacyl Coenzyme A Dehydratase, encoded by Hacd3 or Higd2a or Hacd1 or Hacd4 or Hacd2.
- H+ + NADPH + (2E)-Heneicosenoyl Coenzyme A => NADP+ + Heneicosanoyl Coenzyme A in the cytoplasm. Very-Long-Chain Enoyl Coenzyme A Reductase, encoded by Tecr or Tecrl.
- H+ + Malonyl Coenzyme A + Heneicosanoyl Coenzyme A => CO2 + CoA + 3-Oxotricosanoyl Coenzyme A in the cytoplasm. Very-Long-Chain 3-Oxoacyl Coenzyme A Synthase, encoded by Elovl5 or Elovl1 or Elovl4 or Elovl3 or Elovl7 or Elovl6 or Elovl2.
- H+ + NADPH + 3-Oxotricosanoyl Coenzyme A => NADP+ + 3-Hydroxytricosanoyl Coenzyme A in the cytoplasm. Very-Long-Chain 3-Oxoacyl Coenzyme A Reductase, encoded by Hsd17b12.
- 3-Hydroxytricosanoyl Coenzyme A => H2O + (2E)-Tricosenoyl Coenzyme A in the cytoplasm. Very-Long-Chain (3R)-3-Hydroxyacyl Coenzyme A Dehydratase, encoded by Hacd3 or Higd2a or Hacd1 or Hacd4 or Hacd2.
- H+ + NADPH + (2E)-Tricosenoyl Coenzyme A => NADP+ + Tricosanoyl Coenzyme A in the cytoplasm. Very-Long-Chain Enoyl Coenzyme A Reductase, encoded by Tecr.
- ATP + CoA + 13Z-Eicosenoic Acid => AMP + Diphosphate + 13Z-Eicosenoyl Coenzyme A in the cytoplasm. Long-Chain-Fatty-Acid Coenzyme A Ligase, encoded by Acsl4 or Acsbg1 or Acsl3 or Acsbg2 or Slc27a2 or Acsl1 or Acsl6 or Acsl5.
- ATP + CoA + 11-Cis-Eicosenoate => AMP + Diphosphate + 11Z-Eicosenoyl Coenzyme A in the cytoplasm. Long-Chain-Fatty-Acid Coenzyme A Ligase, encoded by Acsl4 or Acsbg1 or Acsl3 or Acsbg2 or Slc27a2 or Acsl1 or Acsl6 or Acsl5.
- ATP + CoA + 9Z-Eicosenoic Acid => AMP + Diphosphate + 9Z-Eicosenoyl Coenzyme A in the cytoplasm. Long-Chain-Fatty-Acid Coenzyme A Ligase, encoded by Acsl4 or Acsbg1 or Acsl3 or Acsbg2 or Slc27a2 or Acsl1 or Acsl6 or Acsl5.
- H+ + Malonyl Coenzyme A + 9Z-Eicosenoyl Coenzyme A => CO2 + CoA + 3-Oxo-11Cis-Docosenoyl Coenzyme A in the cytoplasm. Very-Long-Chain 3-Oxoacyl Coenzyme A Synthase, encoded by Elovl5 or Elovl1 or Elovl4 or Elovl3 or Elovl7 or Elovl6 or Elovl2.
- H+ + NADPH + 3-Oxo-11Cis-Docosenoyl Coenzyme A => NADP+ + 3(S)-Hydroxy-11Cis-Docosenoyl Coenzyme A in the cytoplasm. Very-Long-Chain 3-Oxoacyl Coenzyme A Reductase, encoded by Hsd17b12.
- 3(S)-Hydroxy-11Cis-Docosenoyl Coenzyme A => H2O + Trans,Cis-2,11-Docosadienoyl Coenzyme A in the cytoplasm. Very-Long-Chain (3R)-3-Hydroxyacyl Coenzyme A Dehydratase, encoded by Hacd3 or Higd2a or Hacd1 or Hacd4 or Hacd2.
- H+ + NADPH + Trans,Cis-2,11-Docosadienoyl Coenzyme A => NADP+ + 11Z-Docosenoyl Coenzyme A in the cytoplasm. Very-Long-Chain Enoyl Coenzyme A Reductase, encoded by Tecr or Tecrl.
- ATP + CoA + 8Z,11Z-Eicosadienoic Acid => AMP + Diphosphate + 8Z,11Z-Eicosadienoyl Coenzyme A in the cytoplasm. Long-Chain-Fatty-Acid Coenzyme A Ligase, encoded by Acsl4 or Acsbg1 or Acsl3 or Acsbg2 or Slc27a2 or Acsl1 or Acsl6 or Acsl5.
- ATP + CoA + 5Z,8Z,11Z-Eicosatrienoic Acid => H+ + AMP + Diphosphate + 5Z,8Z,11Z-Eicosatrienoyl Coenzyme A in the cytoplasm. Long-Chain-Fatty-Acid Coenzyme A Ligase, encoded by Acsl4 or Acsbg1 or Acsl3 or Acsbg2 or Slc27a2 or Acsl1 or Acsl6 or Acsl5.
- ATP + CoA + Heneicosanoic Acid => AMP + Diphosphate + Heneicosanoyl Coenzyme A in the cytoplasm. Long-Chain-Fatty-Acid Coenzyme A Ligase, encoded by Acsl4 or Acsbg1 or Acsl3 or Acsbg2 or Slc27a2 or Acsl1 or Acsl6 or Acsl5.
- ATP + CoA + 11Z-Docosenoic Acid => AMP + Diphosphate + 11Z-Docosenoyl Coenzyme A in the cytoplasm. Long-Chain-Fatty-Acid Coenzyme A Ligase, encoded by Acsl4 or Acsbg1 or Acsl3 or Acsbg2 or Slc27a2 or Acsl1 or Acsl6 or Acsl5.
- ATP + CoA + Tricosanoic Acid => AMP + Diphosphate + Tricosanoyl Coenzyme A in the cytoplasm. Long-Chain-Fatty-Acid Coenzyme A Ligase, encoded by Acsl4 or Acsbg1 or Acsl3 or Acsbg2 or Slc27a2 or Acsl1 or Acsl6 or Acsl5.
- ATP + CoA + 17Z-Hexacosenoic Acid => AMP + Diphosphate + 17Z-Hexacosenoyl Coenzyme A in the cytoplasm. Long-Chain-Fatty-Acid Coenzyme A Ligase, encoded by Acsl4 or Acsbg1 or Acsl3 or Acsbg2 or Slc27a2 or Acsl1 or Acsl6 or Acsl5.
- ATP + CoA + 11Z,14Z,17Z-Eicosatrienoic Acid => AMP + Diphosphate + 11Z,14Z,17Z-Eicosatrienoyl Coenzyme A in the cytoplasm. Long-Chain-Fatty-Acid Coenzyme A Ligase, encoded by Acsl4 or Acsbg1 or Acsl3 or Acsbg2 or Slc27a2 or Acsl1 or Acsl6 or Acsl5.
- H+ + Malonyl Coenzyme A + 11Z,14Z,17Z-Eicosatrienoyl Coenzyme A => CO2 + CoA + 3-Oxo-Docosa-13,16,19-All-Cis-Trienoyl Coenzyme A in the cytoplasm. Very-Long-Chain 3-Oxoacyl Coenzyme A Synthase, encoded by Elovl5 or Elovl1 or Elovl4 or Elovl3 or Elovl7 or Elovl6 or Elovl2.
- H+ + NADPH + 3-Oxo-Docosa-13,16,19-All-Cis-Trienoyl Coenzyme A => NADP+ + 3(S)-Hydroxy-Docosa-13,16,19-All-Cis-Trienoyl Coenzyme A in the cytoplasm. Very-Long-Chain 3-Oxoacyl Coenzyme A Reductase, encoded by Hsd17b12.
- 3(S)-Hydroxy-Docosa-13,16,19-All-Cis-Trienoyl Coenzyme A => H2O + Trans,Cis,Cis,Cis-2,13,16,19-Docosatetraenoyl Coenzyme A in the cytoplasm. Very-Long-Chain (3R)-3-Hydroxyacyl Coenzyme A Dehydratase, encoded by Hacd3 or Higd2a or Hacd1 or Hacd4 or Hacd2.
- H+ + NADPH + Trans,Cis,Cis,Cis-2,13,16,19-Docosatetraenoyl Coenzyme A => NADP+ + 13Z,16Z,19Z-Docosatrienoyl Coenzyme A in the cytoplasm. Very-Long-Chain Enoyl Coenzyme A Reductase, encoded by Tecr or Tecrl.